Arachidonic acid metabolism in Saccharomyces cerevisiae S288C
Subsystem of The Consensus Genome-Scale Metabolic Model of Yeast (SchubertP/DeleteriousGenes), a genome-scale metabolic model of Saccharomyces cerevisiae S288C. It holds 6 reactions and 1 gene.

1. leukotriene A4 hydrolase (LTA4H), EC 3.3.2.6
   H2O + leukotriene A4 <=> leukotriene B4  (cytoplasm)
   Genes: LAP2 [YNL045W]
   Evidence: PMID 11601994
   KEGG R03057; MetaNetX MNXR107919

2. leukotriene A4 hydrolase (r_0703), EC 3.3.2.6
   H2O + leukotriene A4 <=> (5S,6S)-di-HETE  (cytoplasm)
   Genes: LAP2 [YNL045W]
   Evidence: PMID 11601994

3. leukotriene A4 hydrolase (r_0704), EC 3.3.2.6
   H2O + leukotriene A4 <=> (5S,6S)-di-HETE  (nucleus)
   Genes: LAP2 [YNL045W]
   Evidence: PMID 11601994

4. leukotriene A4 hydrolase (r_0705), EC 3.3.2.6
   H2O + leukotriene A4 <=> Delta(6)-trans,Delta(8)-cis-leukotriene B4  (cytoplasm)
   Genes: LAP2 [YNL045W]
   Evidence: PMID 11601994

5. leukotriene A4 hydrolase (r_0706), EC 3.3.2.6
   H2O + leukotriene A4 <=> Delta(6)-trans,Delta(8)-cis-leukotriene B4  (nucleus)
   Genes: LAP2 [YNL045W]
   Evidence: PMID 11601994

6. leukotriene A4 hydrolase (r_0708), EC 3.3.2.6
   H2O + leukotriene A4 <=> leukotriene B4  (nucleus)
   Genes: LAP2 [YNL045W]
   Evidence: PMID 11601994
   KEGG R03057; MetaNetX MNXR107919